Slophii42_110 (maureencarey/paradigm): Starch and sucrose metabolism
Organism: an organism or community that the file does not name
3 reactions and 4 genes.
The model file names no subsystems; reactions are grouped by the subsystem or pathway that their identifiers have in BiGG, VMH, KEGG or MetaCyc, so a group may be only a fragment of its pathway.

- H2O + Trehalose -> 2 D-Glucose in the extracellular. Alpha,alpha-trehalase (EC 3.2.1.28), encoded by SLOPH_2449-t26_1-p1. Rhea 20869, 20870; KEGG R00010, R06103; MetaNetX MNXR95163.
- ADPglucose + Glycerol 3-phosphate -> ADP + 2-(beta-D-Glucosyl)-sn-glycerol 3-phosphate + H+ in the cytoplasm. Glucosylglycerol-phosphate synthase (EC 2.4.1.213), encoded by SLOPH_2338-t26_1-p1. MetaNetX MNXR100130.
- Alpha-D-glucose 6 phosphate + UDPglucose -> H+ + Alpha,alpha'-Trehalose 6-phosphate + UDP in the cytoplasm. UDPglucose:D-glucose-6-phosphate 1-alpha-D-glucosyltransferase (EC 2.4.1.15), encoded by SLOPH_2338 or SLOPH_1995. KEGG R06226, R02737; MetaNetX MNXR143433.

Genes: SLOPH_2449-t26_1-p1, SLOPH_2338-t26_1-p1, SLOPH_2338, SLOPH_1995